A KEGG organism pathway
Organism: Capnocytophaga gingivalis (Prokaryotes > Bacteria > Bacteroidota > Capnocytophaga)
Derived from the reference map by orthology, which does not show that the pathway is active here.

Reaction sequence 1:
Step 1: D-Fructose 6-phosphate + D-Glyceraldehyde 3-phosphate <=> D-Erythrose 4-phosphate + D-Xylulose 5-phosphate (R01067, EC 2.2.1.1). Catalysed by transketolase: CGC50_01920, CGC50_02630.
Step 2: D-Erythrose 4-phosphate + D-Fructose 6-phosphate <=> Sedoheptulose 7-phosphate + D-Glyceraldehyde 3-phosphate. Sedoheptulose 7-phosphate + D-Glyceraldehyde 3-phosphate <=> D-Erythrose 4-phosphate + D-Fructose 6-phosphate (R08575, EC 2.2.1.2). Catalysed by transaldolase: fsa (CGC50_13130).
Step 3: Sedoheptulose 7-phosphate + D-Glyceraldehyde 3-phosphate <=> D-Ribose 5-phosphate + D-Xylulose 5-phosphate (R01641, EC 2.2.1.1). Catalysed by transketolase: CGC50_01920, CGC50_02630.
Step 4: D-Xylulose 5-phosphate <=> D-Ribulose 5-phosphate. D-Ribulose 5-phosphate <=> D-Xylulose 5-phosphate (R01529, EC 5.1.3.1). Catalysed by ribulose-phosphate 3-epimerase: CGC50_13155.
Step 5: D-Ribulose 5-phosphate <=> D-Ribose 5-phosphate. D-Ribose 5-phosphate <=> D-Ribulose 5-phosphate (R01056, EC 5.3.1.6). Catalysed by ribose 5-phosphate isomerase B: rpiB (CGC50_00435).

Reaction sequence 2:
Step 1: Acetyl-CoA <=> Acetyl phosphate. Acetyl-CoA + Orthophosphate <=> CoA + Acetyl phosphate (R00230, EC 2.3.1.8). Catalysed by phosphate acetyltransferase: CGC50_07995.
Step 2: Acetyl phosphate <=> Acetate. ATP + Acetate <=> ADP + Acetyl phosphate (R00315, EC 2.7.2.1). Catalysed by acetate kinase: CGC50_10535.

Reaction sequence 3 (genes listed for only part of it):
Step 1: CO2 + D-Ribulose 1,5-bisphosphate <=> 3-Phospho-D-glycerate. Reaction R00024. No gene is listed for this step.
Step 2: 3-Phospho-D-glycerate <=> 3-Phospho-D-glyceroyl phosphate. ATP + 3-Phospho-D-glycerate <=> ADP + 3-Phospho-D-glyceroyl phosphate (R01512, EC 2.7.2.3). Catalysed by phosphoglycerate kinase: pgk (CGC50_02000).
Step 3: 3-Phospho-D-glyceroyl phosphate <=> D-Glyceraldehyde 3-phosphate. D-Glyceraldehyde 3-phosphate + Orthophosphate + NAD+ <=> 3-Phospho-D-glyceroyl phosphate + NADH + H+ (R01061, EC 1.2.1.12). Catalysed by glyceraldehyde 3-phosphate dehydrogenase (phosphorylating): gap (CGC50_01195).
Step 4: D-Glyceraldehyde 3-phosphate <=> Glycerone phosphate (R01015, EC 5.3.1.1). Catalysed by triosephosphate isomerase (TIM): CGC50_04520.
Step 5: D-Glyceraldehyde 3-phosphate + Glycerone phosphate <=> D-Fructose 1,6-bisphosphate. D-Fructose 1,6-bisphosphate <=> Glycerone phosphate + D-Glyceraldehyde 3-phosphate (R01068, EC 4.1.2.13). Catalysed by fructose-bisphosphate aldolase, class I: CGC50_08045; fructose-bisphosphate aldolase, class II: CGC50_13070.
Step 6: D-Fructose 1,6-bisphosphate <=> D-Fructose 6-phosphate. D-Fructose 1,6-bisphosphate + H2O <=> D-Fructose 6-phosphate + Orthophosphate (R00762, EC 3.1.3.11). Catalysed by fructose-1,6-bisphosphatase I: CGC50_13605.
Step 7: D-Fructose 6-phosphate + D-Glyceraldehyde 3-phosphate <=> D-Erythrose 4-phosphate + D-Xylulose 5-phosphate. Reaction R01067 (CGC50_01920, CGC50_02630), as in step 1 of reaction sequence 1.
Step 8: D-Erythrose 4-phosphate + Glycerone phosphate <=> Sedoheptulose 1,7-bisphosphate. Sedoheptulose 1,7-bisphosphate <=> Glycerone phosphate + D-Erythrose 4-phosphate (R01829, EC 4.1.2.13). Catalysed by fructose-bisphosphate aldolase, class I: CGC50_08045; fructose-bisphosphate aldolase, class II: CGC50_13070.
Step 9: From the product of step 7: D-Erythrose 4-phosphate + D-Fructose 6-phosphate <=> Sedoheptulose 7-phosphate + D-Glyceraldehyde 3-phosphate. Reaction R08575 (fsa), as in step 2 of reaction sequence 1.
Step 10: From the product of step 8: Sedoheptulose 1,7-bisphosphate <=> Sedoheptulose 7-phosphate. Reaction R01845. No gene is listed for this step.
Step 11: Sedoheptulose 7-phosphate + D-Glyceraldehyde 3-phosphate <=> D-Ribose 5-phosphate + D-Xylulose 5-phosphate. Reaction R01641 (CGC50_01920, CGC50_02630), as in step 3 of reaction sequence 1.
Step 12: D-Ribose 5-phosphate <=> D-Ribulose 5-phosphate. Reaction R01056 (rpiB), as in step 5 of reaction sequence 1.
Step 13: From the product of step 11: D-Xylulose 5-phosphate <=> D-Ribulose 5-phosphate. Reaction R01529 (CGC50_13155), as in step 4 of reaction sequence 1.
Step 14: D-Ribulose 5-phosphate <=> D-Ribulose 1,5-bisphosphate. Reaction R01523. No gene is listed for this step.

Reaction sequence 4 (genes listed for only part of it):
Step 1: beta-D-Glucose 6-phosphate <=> D-Glucono-1,5-lactone 6-phosphate. Reaction R02736 or R10907. No gene is listed for this step.
Step 2: D-Glucono-1,5-lactone 6-phosphate <=> 6-Phospho-D-gluconate. Reaction R02035. No gene is listed for this step.
Step 3: 6-Phospho-D-gluconate <=> D-Ribulose 5-phosphate. Reaction R01528 or R10221. No gene is listed for this step.
Step 4: D-Ribulose 5-phosphate <=> D-Xylulose 5-phosphate. Reaction R01529 (CGC50_13155), as in step 4 of reaction sequence 1.
Step 5: From the product of step 3: D-Ribulose 5-phosphate <=> D-Ribose 5-phosphate. Reaction R01056 (rpiB), as in step 5 of reaction sequence 1.
Step 6: D-Ribose 5-phosphate + D-Xylulose 5-phosphate <=> Sedoheptulose 7-phosphate + D-Glyceraldehyde 3-phosphate. Reaction R01641 (CGC50_01920, CGC50_02630), as in step 3 of reaction sequence 1.
Step 7: Sedoheptulose 7-phosphate + D-Glyceraldehyde 3-phosphate <=> D-Erythrose 4-phosphate + D-Fructose 6-phosphate. Reaction R08575 (fsa), as in step 2 of reaction sequence 1.
Step 8: D-Erythrose 4-phosphate + D-Xylulose 5-phosphate <=> D-Fructose 6-phosphate + D-Glyceraldehyde 3-phosphate. Reaction R01067 (CGC50_01920, CGC50_02630), as in step 1 of reaction sequence 1.
Step 9: D-Fructose 6-phosphate <=> alpha-D-Glucose 6-phosphate. alpha-D-Glucose 6-phosphate <=> D-Fructose 6-phosphate (R13199, EC 5.3.1.9). Catalysed by glucose-6-phosphate isomerase: CGC50_07820.
Step 10: alpha-D-Glucose 6-phosphate <=> beta-D-Glucose 6-phosphate (R02739, EC 5.3.1.9). Catalysed by glucose-6-phosphate isomerase: CGC50_07820.

Reaction sequence 5 (genes listed for only part of it):
Step 1: Nitrate <=> Nitrite. Reaction R00798. No gene is listed for this step.
Step 2: Nitrite <=> Nitric oxide. Nitric oxide + H2O + Ferricytochrome c <=> Nitrite + Ferrocytochrome c + H+ (R00783, EC 1.7.2.1). Catalysed by nitrite reductase (NO-forming): nirK (CGC50_01910). Alternatively: Nitric oxide + H2O + Oxidized azurin <=> Nitrite + Reduced azurin + H+ (R00785, EC 1.7.2.1). Catalysed by nitrite reductase (NO-forming): nirK.
Step 3: Nitric oxide <=> Nitrous oxide. Reaction R00294. No gene is listed for this step.
Step 4: Nitrous oxide <=> Nitrogen. Nitrogen + 2 Ferricytochrome c + H2O <=> Nitrous oxide + 2 Ferrocytochrome c + 2 H+ (R02804, EC 1.7.2.4). Catalysed by nitrous-oxide reductase: CGC50_05240.

Further reactions:
  Acetyl-CoA <=> Malonyl-CoA. ATP + Acetyl-CoA + HCO3- <=> ADP + Orthophosphate + Malonyl-CoA (R00742, EC 6.4.1.2). Catalysed by acetyl-CoA carboxylase, biotin carboxylase subunit: accC (CGC50_02860); acetyl-CoA carboxylase carboxyl transferase subunit alpha: CGC50_01775; acetyl-CoA carboxylase carboxyl transferase subunit beta: CGC50_04940; acetyl-CoA carboxylase biotin carboxyl carrier protein: accB (CGC50_02855).
  Succinate <=> Fumarate. Quinone + Succinate <=> Hydroquinone + Fumarate (R02164, EC 1.3.5.1). Catalysed by succinate dehydrogenase flavoprotein subunit: sdhA (CGC50_08400); succinate dehydrogenase iron-sulfur subunit: CGC50_08395; succinate dehydrogenase cytochrome b subunit: CGC50_08405.
  Fumarate <=> (S)-Malate. (S)-Malate <=> Fumarate + H2O (R01082, EC 4.2.1.2). Catalysed by fumarate hydratase, class II: fumC (CGC50_13355).
  Oxaloacetate <=> (S)-Malate. (S)-Malate + NAD+ <=> Oxaloacetate + NADH + H+ (R00342, EC 1.1.1.37). Catalysed by malate dehydrogenase: CGC50_10690.
  Succinate <=> Succinyl-CoA. ATP + Succinate + CoA <=> ADP + Orthophosphate + Succinyl-CoA (R00405, EC 6.2.1.5). Catalysed by succinyl-CoA synthetase alpha subunit: CGC50_00625; succinyl-CoA synthetase beta subunit: CGC50_01690.
  2-Oxoglutarate <=> Isocitrate. Isocitrate + NADP+ <=> 2-Oxoglutarate + CO2 + NADPH + H+ (R00267, EC 1.1.1.42). Catalysed by isocitrate dehydrogenase: CGC50_07645.
  Isocitrate <=> cis-Aconitate. Isocitrate <=> cis-Aconitate + H2O (R01900, EC 4.2.1.3). Catalysed by aconitate hydratase: CGC50_07640.
  cis-Aconitate <=> Citrate. Citrate <=> cis-Aconitate + H2O (R01325, EC 4.2.1.3). Catalysed by aconitate hydratase: CGC50_07640.
  Oxaloacetate + Acetyl-CoA <=> Citrate. Citrate + CoA <=> Acetyl-CoA + H2O + Oxaloacetate (R00351, EC 2.3.3.1). Catalysed by citrate synthase: CGC50_07650.
  Isocitrate <=> Oxalosuccinate. Isocitrate + NADP+ <=> Oxalosuccinate + NADPH + H+ (R01899, EC 1.1.1.42). Catalysed by isocitrate dehydrogenase: CGC50_07645.
  Oxalosuccinate <=> 2-Oxoglutarate. Oxalosuccinate <=> 2-Oxoglutarate + CO2 (R00268, EC 1.1.1.42). Catalysed by isocitrate dehydrogenase: CGC50_07645.
  2-Oxoglutarate <=> L-Glutamate. L-Glutamate + NADP+ + H2O <=> 2-Oxoglutarate + Ammonia + NADPH + H+ (R00248, EC 1.4.1.4). Catalysed by glutamate dehydrogenase (NADP+): CGC50_06145.
  5-Oxopentanoate <=> Glutarate. 5-Oxopentanoate + NAD+ + H2O <=> Glutarate + NADH + H+ (R02401, EC 1.2.1.20). Catalysed by succinate-semialdehyde dehydrogenase / glutarate-semialdehyde dehydrogenase: CGC50_13225.
  Glycine <=> L-Serine. 5,10-Methylenetetrahydrofolate + Glycine + H2O <=> Tetrahydrofolate + L-Serine (R00945, EC 2.1.2.1). Catalysed by glycine hydroxymethyltransferase: glyA (CGC50_13425).
  Hydroxypyruvate <=> D-Glycerate. D-Glycerate + NAD+ <=> Hydroxypyruvate + NADH + H+ (R01388, EC 1.1.1.29). Catalysed by glycerate dehydrogenase: CGC50_05860.
  2-Phospho-D-glycerate <=> Phosphoenolpyruvate. 2-Phospho-D-glycerate <=> Phosphoenolpyruvate + H2O (R00658, EC 4.2.1.11). Catalysed by enolase 1/2/3: CGC50_10460.
  Phenylacetic acid <=> Phenylacetyl-CoA. ATP + Phenylacetic acid + CoA <=> AMP + Diphosphate + Phenylacetyl-CoA (R02539, EC 6.2.1.30). Catalysed by phenylacetate-CoA ligase: CGC50_01035.
  Phenylacetyl-CoA <=> 2-(1,2-Epoxy-1,2-dihydrophenyl)acetyl-CoA. Phenylacetyl-CoA + Oxygen + NADPH + H+ <=> 2-(1,2-Epoxy-1,2-dihydrophenyl)acetyl-CoA + H2O + NADP+ (R09838, EC 1.14.13.149). Catalysed by ring-1,2-phenylacetyl-CoA epoxidase subunit PaaE: CGC50_03710.
  Coenzyme M 7-mercaptoheptanoylthreonine-phosphate heterodisulfide <=> Coenzyme B + Coenzyme M. Coenzyme M 7-mercaptoheptanoylthreonine-phosphate heterodisulfide + Dihydromethanophenazine <=> Coenzyme B + Coenzyme M + Methanophenazine (R04540, EC 1.8.98.1). Catalysed by heterodisulfide reductase subunit D: CGC50_13120.
  Formate + Tetrahydrofolate <=> 10-Formyltetrahydrofolate. Tetrahydrofolate + Formate + ATP <=> ADP + Orthophosphate + 10-Formyltetrahydrofolate (R00943, EC 6.3.4.3). Catalysed by formate--tetrahydrofolate ligase: CGC50_06335.
  10-Formyltetrahydrofolate <=> 5,10-Methenyltetrahydrofolate. 5,10-Methenyltetrahydrofolate + H2O <=> 10-Formyltetrahydrofolate + H+ (R01655, EC 3.5.4.9). Catalysed by methylenetetrahydrofolate dehydrogenase (NADP+) / methenyltetrahydrofolate cyclohydrolase: CGC50_01405.
  5,10-Methenyltetrahydrofolate <=> 5,10-Methylenetetrahydrofolate. 5,10-Methylenetetrahydrofolate + NADP+ <=> 5,10-Methenyltetrahydrofolate + NADPH (R01220, EC 1.5.1.5). Catalysed by methylenetetrahydrofolate dehydrogenase (NADP+) / methenyltetrahydrofolate cyclohydrolase: CGC50_01405.
  5,10-Methylenetetrahydrofolate <=> 5-Methyltetrahydrofolate. 5-Methyltetrahydrofolate + NAD+ <=> 5,10-Methylenetetrahydrofolate + NADH + H+ (R07168, EC 1.5.1.54). Catalysed by methylenetetrahydrofolate reductase (NADH): metF (CGC50_00045).
  (2R)-3-Sulfolactate <=> 3-Sulfopyruvate. (2R)-3-Sulfolactate + NAD+ <=> 3-Sulfopyruvate + NADH + H+ (R07136, EC 1.1.1.37). Catalysed by malate dehydrogenase: CGC50_10690.
  L-Aspartate <=> 4-Phospho-L-aspartate. ATP + L-Aspartate <=> ADP + 4-Phospho-L-aspartate (R00480, EC 2.7.2.4). Catalysed by aspartate kinase: CGC50_01165; bifunctional aspartokinase / homoserine dehydrogenase 1: CGC50_00740, CGC50_06470.
  4-Phospho-L-aspartate <=> L-Aspartate 4-semialdehyde. L-Aspartate 4-semialdehyde + Orthophosphate + NADP+ <=> 4-Phospho-L-aspartate + NADPH + H+ (R02291, EC 1.2.1.11). Catalysed by aspartate-semialdehyde dehydrogenase: CGC50_08015.
  D-Fructose 6-phosphate <=> D-Fructose 1,6-bisphosphate. ATP + D-Fructose 6-phosphate <=> ADP + D-Fructose 1,6-bisphosphate (R00756, EC 2.7.1.11). Catalysed by 6-phosphofructokinase 1: pfkA (CGC50_01575).
  Oxaloacetate <=> Phosphoenolpyruvate. ATP + Oxaloacetate <=> ADP + Phosphoenolpyruvate + CO2 (R00341, EC 4.1.1.49). Catalysed by phosphoenolpyruvate carboxykinase (ATP): pckA (CGC50_00845).
  (S)-Malate <=> Pyruvate + CO2. (S)-Malate + NADP+ <=> Pyruvate + CO2 + NADPH + H+ (R00216, EC 1.1.1.40). Catalysed by malate dehydrogenase (oxaloacetate-decarboxylating)(NADP+): CGC50_07585.
  Sulfate <=> Adenylyl sulfate. ATP + Sulfate <=> Diphosphate + Adenylyl sulfate (R00529, EC 2.7.7.4). Catalysed by sulfate adenylyltransferase subunit 1: CGC50_08605; sulfate adenylyltransferase subunit 2: CGC50_09625.
  3'-Phosphoadenylyl sulfate <=> Sulfite. Thioredoxin + 3'-Phosphoadenylyl sulfate <=> Thioredoxin disulfide + Sulfite + Adenosine 3',5'-bisphosphate (R02021, EC 1.8.4.8). Catalysed by phosphoadenosine phosphosulfate reductase: CGC50_02655.
  Sulfite <=> Hydrogen sulfide. Hydrogen sulfide + 3 NADP+ + 3 H2O <=> Sulfite + 3 NADPH + 3 H+ (R00858, EC 1.8.1.2). Catalysed by sulfite reductase (NADPH) flavoprotein alpha-component: CGC50_03820.
  Nitrite <=> Ammonia. Ammonia + 2 H2O + 6 Ferricytochrome c <=> Nitrite + 6 Ferrocytochrome c + 6 H+ (R05712, EC 1.7.2.2). Catalysed by nitrite reductase (cytochrome c-552): CGC50_13105; cytochrome c nitrite reductase small subunit: nrfH (CGC50_13100).
  (Z)-But-2-ene-1,2,3-tricarboxylate <=> (2S,3R)-3-Hydroxybutane-1,2,3-tricarboxylate. (2S,3R)-3-Hydroxybutane-1,2,3-tricarboxylate <=> (Z)-But-2-ene-1,2,3-tricarboxylate + H2O (R04425, EC 4.2.1.99). Catalysed by aconitate hydratase A / 2-methylisocitrate dehydratase: CGC50_07640.
  Glycolate <=> Glyoxylate. Glycolate + NAD+ <=> Glyoxylate + NADH + H+ (R00717, EC 1.1.1.29). Catalysed by glycerate dehydrogenase: CGC50_05860.
  Pyruvate <=> Phosphoenolpyruvate. ATP + Pyruvate <=> ADP + Phosphoenolpyruvate (R00200, EC 2.7.1.40). Catalysed by pyruvate kinase: pyk (CGC50_12615).
  Pyruvate <=> Acetyl-CoA. Pyruvate + CoA + NAD+ <=> Acetyl-CoA + CO2 + NADH + H+ (R00209, EC 1.2.1.104). Catalysed by pyruvate dehydrogenase E1 component subunit alpha: pdhA (CGC50_00060); pyruvate dehydrogenase E1 component subunit beta: CGC50_04080; dihydrolipoyl dehydrogenase: lpdA (CGC50_01400), lpdA (CGC50_04720); pyruvate dehydrogenase E2 component (dihydrolipoyllysine-residue acetyltransferase): CGC50_00065.
  Succinate semialdehyde <=> Succinate. Succinate semialdehyde + NAD+ + H2O <=> Succinate + NADH + H+ (R00713, EC 1.2.1.16). Catalysed by succinate-semialdehyde dehydrogenase / glutarate-semialdehyde dehydrogenase: CGC50_13225.
  Succinate semialdehyde <=> Succinate. Succinate semialdehyde + NADP+ + H2O <=> Succinate + NADPH + H+ (R00714, EC 1.2.1.16, 1.2.1.79). Catalysed by succinate-semialdehyde dehydrogenase / glutarate-semialdehyde dehydrogenase: CGC50_13225.
  2-Oxoglutarate <=> Succinyl-CoA. 2-Oxoglutarate + CoA + NAD+ <=> Succinyl-CoA + CO2 + NADH + H+ (R08549, EC 1.2.1.105). Catalysed by 2-oxoglutarate dehydrogenase E1 component: CGC50_11745; dihydrolipoyl dehydrogenase: lpdA; 2-oxoglutarate dehydrogenase E2 component (dihydrolipoamide succinyltransferase): CGC50_00765, CGC50_11735.
  L-Glutamate <=> L-Glutamyl-tRNA(Glu). tRNA(Glu) + L-Glutamate + ATP <=> L-Glutamyl-tRNA(Glu) + Diphosphate + AMP (R05578, EC 6.1.1.17). Catalysed by glutamyl-tRNA synthetase: CGC50_02570.
  L-Glutamyl-tRNA(Glu) <=> (S)-4-Amino-5-oxopentanoate. L-Glutamyl-tRNA(Glu) + NADPH + H+ <=> (S)-4-Amino-5-oxopentanoate + tRNA(Glu) + NADP+ (R04109, EC 1.2.1.70). Catalysed by glutamyl-tRNA reductase: hemA (CGC50_00590).
  (S)-4-Amino-5-oxopentanoate <=> 5-Aminolevulinate. 5-Aminolevulinate <=> (S)-4-Amino-5-oxopentanoate (R02272, EC 5.4.3.8). Catalysed by glutamate-1-semialdehyde 2,1-aminomutase: hemL (CGC50_07615).
  5-Aminolevulinate <=> Porphobilinogen. 2 5-Aminolevulinate <=> Porphobilinogen + 2 H2O (R00036, EC 4.2.1.24). Catalysed by porphobilinogen synthase: CGC50_05335.
  Porphobilinogen <=> Hydroxymethylbilane. 4 Porphobilinogen + H2O <=> Hydroxymethylbilane + 4 Ammonia (R00084, EC 2.5.1.61). Catalysed by hydroxymethylbilane synthase: CGC50_02010.
  Hydroxymethylbilane <=> Uroporphyrinogen III. Hydroxymethylbilane <=> Uroporphyrinogen III + H2O (R03165, EC 4.2.1.75). Catalysed by uroporphyrinogen-III synthase: CGC50_02105, CGC50_05285.
  3-Phospho-D-glycerate <=> 3-Phosphonooxypyruvate. 3-Phospho-D-glycerate + NAD+ <=> 3-Phosphonooxypyruvate + NADH + H+ (R01513, EC 1.1.1.95). Catalysed by D-3-phosphoglycerate dehydrogenase / 2-oxoglutarate reductase: CGC50_01390, CGC50_07960.
  D-Glyceraldehyde 3-phosphate <=> 3-Phospho-D-glycerate. D-Glyceraldehyde 3-phosphate + NADP+ + H2O <=> 3-Phospho-D-glycerate + NADPH + H+ (R01058, EC 1.2.1.9). Catalysed by glyceraldehyde-3-phosphate dehydrogenase (NADP+): CGC50_13510.
  D-Ribose 5-phosphate <=> 5-Phospho-alpha-D-ribose 1-diphosphate. ATP + D-Ribose 5-phosphate <=> AMP + 5-Phospho-alpha-D-ribose 1-diphosphate (R01049, EC 2.7.6.1). Catalysed by ribose-phosphate pyrophosphokinase: CGC50_07360.
  L-Serine <=> O-Acetyl-L-serine. L-Serine + Acetyl-CoA <=> O-Acetyl-L-serine + CoA (R00586, EC 2.3.1.30). Catalysed by serine O-acetyltransferase: CGC50_04925.
  Hydrogen sulfide + O-Acetyl-L-serine <=> Acetate + L-Cysteine. O-Acetyl-L-serine + Hydrogen sulfide <=> L-Cysteine + Acetate (R00897, EC 2.5.1.47). Catalysed by cysteine synthase: cysK (CGC50_04930).
  L-Serine <=> 5,10-Methylenetetrahydromethanopterin. L-Serine + 5,6,7,8-Tetrahydromethanopterin <=> 5,10-Methylenetetrahydromethanopterin + Glycine + H2O (R09099, EC 2.1.2.1). Catalysed by glycine hydroxymethyltransferase: glyA.
  2-Phospho-D-glycerate <=> 3-Phospho-D-glycerate (R01518, EC 5.4.2.11). Catalysed by 2,3-bisphosphoglycerate-dependent phosphoglycerate mutase: gpmA (CGC50_05270).
  alpha-D-Glucose 6-phosphate <=> beta-D-Fructose 6-phosphate (R02740, EC 5.3.1.9). Catalysed by glucose-6-phosphate isomerase: CGC50_07820.
  L-Aspartate 4-semialdehyde <=> (2S,4S)-4-Hydroxy-2,3,4,5-tetrahydrodipicolinate. L-Aspartate 4-semialdehyde + Pyruvate <=> (2S,4S)-4-Hydroxy-2,3,4,5-tetrahydrodipicolinate + H2O (R10147, EC 4.3.3.7). Catalysed by 4-hydroxy-tetrahydrodipicolinate synthase: CGC50_03680.
  Ammonia <=> L-Glutamine. ATP + L-Glutamate + Ammonia <=> ADP + Orthophosphate + L-Glutamine (R00253, EC 6.3.1.2). Catalysed by glutamine synthetase: CGC50_06695.
  3'-Phosphoadenylyl sulfate <=> Adenylyl sulfate. 3'-Phosphoadenylyl sulfate + H2O <=> Adenylyl sulfate + Orthophosphate (R00508, EC 3.1.3.7). Catalysed by bifunctional oligoribonuclease and PAP phosphatase NrnA: CGC50_11355.
  Thiosulfate <=> Sulfite. Thiosulfate + Cyanide ion <=> Sulfite + Thiocyanate (R01931, EC 2.8.1.1). Catalysed by thiosulfate sulfurtransferase: CGC50_13445.
  UDP-glucose <=> UDP-glucuronate. UDP-glucose + H2O + 2 NAD+ <=> UDP-glucuronate + 2 NADH + 2 H+ (R00286, EC 1.1.1.22). Catalysed by UDPglucose 6-dehydrogenase: CGC50_01580.
  (R)-Lactate <=> Pyruvate. (R)-Lactate + NAD+ <=> Pyruvate + NADH + H+ (R00704, EC 1.1.1.28). Catalysed by D-lactate dehydrogenase (quinone): CGC50_04450.
  D-Fructose 1-phosphate <=> Glycerone phosphate. D-Fructose 1-phosphate <=> Glycerone phosphate + D-Glyceraldehyde (R02568, EC 4.1.2.13). Catalysed by fructose-bisphosphate aldolase, class I: CGC50_08045; fructose-bisphosphate aldolase, class II: CGC50_13070.
  D-Glucose 1-phosphate <=> alpha-D-Glucose 6-phosphate (R00959, EC 5.4.2.2). Catalysed by phosphoglucomutase: CGC50_13185.
  Pyridoxamine <=> Pyridoxal. Pyridoxamine + H2O + Oxygen <=> Pyridoxal + Ammonia + Hydrogen peroxide (R01710, EC 1.4.3.5). Catalysed by pyridoxamine 5'-phosphate oxidase: pdxH (CGC50_00030).
  Pyridoxine <=> Pyridoxal. Pyridoxine + Oxygen <=> Pyridoxal + Hydrogen peroxide (R01711, EC 1.4.3.5). Catalysed by pyridoxamine 5'-phosphate oxidase: pdxH.
  L-Homoserine <=> O-Phospho-L-homoserine. ATP + L-Homoserine <=> ADP + O-Phospho-L-homoserine (R01771, EC 2.7.1.39). Catalysed by homoserine kinase: CGC50_00745.
  O-Phospho-L-homoserine <=> L-Threonine. O-Phospho-L-homoserine + H2O <=> L-Threonine + Orthophosphate (R01466, EC 4.2.3.1). Catalysed by threonine synthase: CGC50_03485.
  L-Homoserine <=> L-Aspartate 4-semialdehyde. L-Homoserine + NAD+ <=> L-Aspartate 4-semialdehyde + NADH + H+ (R01773, EC 1.1.1.3). Catalysed by bifunctional aspartokinase / homoserine dehydrogenase 1: CGC50_00740, CGC50_06470.
  L-Homoserine <=> L-Aspartate 4-semialdehyde. L-Homoserine + NADP+ <=> L-Aspartate 4-semialdehyde + NADPH + H+ (R01775, EC 1.1.1.3). Catalysed by bifunctional aspartokinase / homoserine dehydrogenase 1: CGC50_00740, CGC50_06470.
  L-Homoserine <=> O-Succinyl-L-homoserine. Succinyl-CoA + L-Homoserine <=> CoA + O-Succinyl-L-homoserine (R01777, EC 2.3.1.46). Catalysed by homoserine O-acetyltransferase/O-succinyltransferase: CGC50_10620.
  LL-2,6-Diaminoheptanedioate <=> meso-2,6-Diaminoheptanedioate (R02735, EC 5.1.1.7). Catalysed by diaminopimelate epimerase: CGC50_02840.
  meso-2,6-Diaminoheptanedioate <=> L-Lysine. meso-2,6-Diaminoheptanedioate <=> L-Lysine + CO2 (R00451, EC 4.1.1.20). Catalysed by diaminopimelate decarboxylase: lysA (CGC50_12585).
  D-Allose 6-phosphate <=> D-Allulose 6-phosphate (R09030, EC 5.3.1.6). Catalysed by ribose 5-phosphate isomerase B: rpiB.
  O-Phospho-L-serine <=> 3-Phosphonooxypyruvate. O-Phospho-L-serine + 2-Oxoglutarate <=> 3-Phosphonooxypyruvate + L-Glutamate (R04173, EC 2.6.1.52). Catalysed by phosphoserine aminotransferase: CGC50_01385.
  2,3,4,5-Tetrahydrodipicolinate <=> (2S,4S)-4-Hydroxy-2,3,4,5-tetrahydrodipicolinate. 2,3,4,5-Tetrahydrodipicolinate + NAD+ + H2O <=> (2S,4S)-4-Hydroxy-2,3,4,5-tetrahydrodipicolinate + NADH + H+ (R04198, EC 1.17.1.8). Catalysed by 4-hydroxy-tetrahydrodipicolinate reductase: dapB (CGC50_00350).
  2,3,4,5-Tetrahydrodipicolinate <=> (2S,4S)-4-Hydroxy-2,3,4,5-tetrahydrodipicolinate. 2,3,4,5-Tetrahydrodipicolinate + NADP+ + H2O <=> (2S,4S)-4-Hydroxy-2,3,4,5-tetrahydrodipicolinate + NADPH + H+ (R04199, EC 1.17.1.8). Catalysed by 4-hydroxy-tetrahydrodipicolinate reductase: dapB.
  2,3,4,5-Tetrahydrodipicolinate <=> N-Succinyl-2-L-amino-6-oxoheptanedioate. Succinyl-CoA + 2,3,4,5-Tetrahydrodipicolinate + H2O <=> CoA + N-Succinyl-2-L-amino-6-oxoheptanedioate (R04365, EC 2.3.1.117). Catalysed by 2,3,4,5-tetrahydropyridine-2,6-dicarboxylate N-succinyltransferase: CGC50_13080.
  N-Succinyl-LL-2,6-diaminoheptanedioate <=> N-Succinyl-2-L-amino-6-oxoheptanedioate. N-Succinyl-LL-2,6-diaminoheptanedioate + 2-Oxoglutarate <=> N-Succinyl-2-L-amino-6-oxoheptanedioate + L-Glutamate (R04475, EC 2.6.1.17). Catalysed by acetylornithine/N-succinyldiaminopimelate aminotransferase: CGC50_01095.

Other genes on the map:
  CGC50_09100: ferredoxin [K04755]

This pathway is Microbial metabolism in diverse environments - Capnocytophaga gingivalis.
KEGG pathway cgh01120
Class: Pathway map

Modules complete in this genome:
  Pentose phosphate pathway, non-oxidative phase, fructose-6P => ribose-5P (M00007)
  Phosphate acetyltransferase-acetate kinase pathway, acetyl-CoA => acetate (M00579)

Related pathways:
  Glycolysis / Gluconeogenesis; Citrate cycle (TCA cycle); Pentose phosphate pathway; Fructose and mannose metabolism; Purine metabolism; Glycine, serine and threonine metabolism; Lysine biosynthesis; Lysine degradation; Tyrosine metabolism; Phenylalanine metabolism; Pyruvate metabolism; Glyoxylate and dicarboxylate metabolism; Methane metabolism; Carbon fixation by Calvin cycle; Other carbon fixation pathways; Vitamin B6 metabolism; Nicotinate and nicotinamide metabolism; Nitrogen metabolism; Sulfur metabolism
